A KEGG organism pathway
Organism: Mycobacterium tuberculosis variant bovis BCG Tokyo 172 (Prokaryotes > Bacteria > Actinomycetota > Mycobacterium)
The steps and any description are KEGG's general ones. This genome's genes are matched to them by orthology.

[Reactions]
  2-Hydroxy-2,4-pentadienoate => 4-Hydroxy-2-oxopentanoate. 2-Hydroxy-2,4-pentadienoate + H2O <=> 4-Hydroxy-2-oxopentanoate (R02601, EC 4.2.1.80). Catalysed by 2-keto-4-pentenoate hydratase: JTY_3601.
  4-Hydroxy-2-oxopentanoate => Pyruvate + Acetaldehyde. Acetaldehyde + Pyruvate <=> 4-Hydroxy-2-oxopentanoate (R00750, EC 4.1.3.39). Catalysed by 4-hydroxy 2-oxovalerate aldolase: mhpE (JTY_3534), JTY_3599.
  Acetaldehyde <=> Acetyl-CoA. Acetaldehyde + CoA + NAD+ <=> Acetyl-CoA + NADH + H+ (R00228, EC 1.2.1.10). Catalysed by acetaldehyde dehydrogenase: JTY_3600.

Name of this pathway: Xylene degradation - Mycobacterium tuberculosis variant bovis BCG Tokyo 172
KEGG pathway mbt00622
Class: Metabolism > Xenobiotics biodegradation and metabolism
